Phosphatidylcholine Biosynthesis PC(20:3(8Z,11Z,14Z)/24:0) (SMP0087098, PW088117)

Organism: Rattus norvegicus
Category: Metabolite Pathway / Metabolic
Propagated by homology from PW015577

Summary
Phosphatidylcholines (PC) are a class of phospholipids that incorporate a phosphocholine headgroup into a diacylglycerol backbone. They are the most abundant phospholipid in eukaryotic cell membranes and has both structural and signalling roles. In eukaryotes, there exist two phosphatidylcholine biosynthesis pathways: the Kennedy pathway and the methylation pathway. The Kennedy pathway begins with the direct phosphorylation of free choline into phosphocholine followed by conversion into CDP-choline and subsequently phosphatidylcholine. It is the major synthesis route in animals. The methylation pathway involves the 3 successive methylations of phosphatidylethanolamine to form phosphatidylcholine. The first reaction of the Kennedy pathway involves the cytosol-localized enzyme choline/ethanolamine kinase catalyzing the conversion of choline into phosphocholine. Second, choline-phosphate cytidylyltransferase, localized to the endoplasmic reticulum membrane, catalyzes the conversion of phosphocholine to CDP-choline. Last, choline/ethanolaminephosphotransferase catalyzes phosphatidylcholine biosynthesis from CDP-choline. It requires either magnesium or manganese ions as cofactors. A parallel Kennedy pathway forms phosphatidylethanolamine from ethanolamine - the only difference being a different enzyme, ethanolamine-phosphate cytidylyltransferase, catalyzing the second step. Phosphatidylethanolamine is also synthesized from phosphatidylserine in the mitochondrial membrane by phosphatidylserine decarboxylase. Phosphatidylethanolamine funnels into the methylation pathway in which phosphatidylethanolamine N-methyltransferase (PEMT) then catalyzes three sequential N-methylation steps to convert phosphatidylethanolamine to phosphatidylcholine. PEMT uses S-adenosyl-L-methionine as a methyl donor.

Steps
1. PS(20:3(8Z,11Z,14Z)/24:0) => PE(20:3(8Z,11Z,14Z)/24:0) + Carbon dioxide; enzyme: Phosphatidylserine decarboxylase proenzyme, mitochondrial (Pisd)
2. Transport: PE(20:3(8Z,11Z,14Z)/24:0) [Endoplasmic Reticulum Membrane] => PE(20:3(8Z,11Z,14Z)/24:0) [Mitochondrial membrane]
3. Transport: PE(20:3(8Z,11Z,14Z)/24:0) [Mitochondrial Inner Membrane] => PE(20:3(8Z,11Z,14Z)/24:0) [Mitochondrial membrane]
4. PE(20:3(8Z,11Z,14Z)/24:0) + S-Adenosylmethionine => S-Adenosylhomocysteine + PE-NMe(20:3(8Z,11Z,14Z)/24:0); enzyme: Phosphatidylethanolamine N-methyltransferase (Pemt)
5. PE-NMe(20:3(8Z,11Z,14Z)/24:0) + S-Adenosylmethionine => S-Adenosylhomocysteine + PE-NMe2(20:3(8Z,11Z,14Z)/24:0); enzyme: Phosphatidylethanolamine N-methyltransferase (Pemt); EC 2.1.1.71
6. PE-NMe2(20:3(8Z,11Z,14Z)/24:0) + S-Adenosylmethionine => S-Adenosylhomocysteine + PC(20:3(8Z,11Z,14Z)/24:0); enzyme: Phosphatidylethanolamine N-methyltransferase (Pemt); EC 2.1.1.71
7. Transport: PC(20:3(8Z,11Z,14Z)/24:0) [Endoplasmic Reticulum Membrane] => PC(20:3(8Z,11Z,14Z)/24:0) [Mitochondrial membrane]
8. Ethanolamine + Adenosine triphosphate => Adenosine diphosphate + Hydrogen Ion + O-Phosphoethanolamine; enzyme: Choline/ethanolamine kinase (Chka); EC 2.7.1.82
9. Cytidine triphosphate + O-Phosphoethanolamine => CDP-Ethanolamine + Pyrophosphate; enzyme: Ethanolamine-phosphate cytidylyltransferase (Pcyt2); EC 2.7.7.14
10. CDP-Ethanolamine + DG(20:3(8Z,11Z,14Z)/24:0/0:0) => Cytidine monophosphate + PE(20:3(8Z,11Z,14Z)/24:0); enzyme: Cholinephosphotransferase 1 (Chpt1)
11. Choline + Adenosine triphosphate => Adenosine diphosphate + Phosphorylcholine; enzyme: Choline/ethanolamine kinase (Chka)
12. Cytidine triphosphate + Phosphorylcholine => CDP-Choline + Pyrophosphate; enzyme: Choline-phosphate cytidylyltransferase (Pcyt1a); EC 2.7.7.15
13. DG(20:3(8Z,11Z,14Z)/24:0/0:0) + CDP-Choline => Cytidine monophosphate + PC(20:3(8Z,11Z,14Z)/24:0) + Hydrogen Ion; enzyme: Cholinephosphotransferase 1 (Chpt1)

Proteins
Phosphatidylethanolamine N-methyltransferase (Pemt, Q08388); Phosphatidylserine decarboxylase proenzyme, mitochondrial (Pisd, D3ZAW2); Choline-phosphate cytidylyltransferase A (Pcyt1a, P19836); Ethanolamine-phosphate cytidylyltransferase (Pcyt2, O88637); Choline kinase alpha (Chka, Q01134); Cholinephosphotransferase 1 (Chpt1, Q66H21)

Metabolites
Adenosine diphosphate; Adenosine triphosphate; CDP-Choline; CDP-Ethanolamine; Carbon dioxide; Choline; Cytidine monophosphate; Cytidine triphosphate; DG(20:3(8Z,11Z,14Z)/24:0/0:0); Ethanolamine; Hydrogen Ion; O-Phosphoethanolamine; PC(20:3(8Z,11Z,14Z)/24:0); PE(20:3(8Z,11Z,14Z)/24:0); PE-NMe(20:3(8Z,11Z,14Z)/24:0); PE-NMe2(20:3(8Z,11Z,14Z)/24:0); PS(20:3(8Z,11Z,14Z)/24:0); Phosphorylcholine; Pyrophosphate; S-Adenosylhomocysteine; S-Adenosylmethionine

References
PMID 10493918, PMID 15489334, PMID 22673903, PMID 2166941, PMID 8381041